NAD metabolism in Prevotella copri ERR1022397
Subsystem of AGORA2 Prevotella copri ERR1022397, a genome-scale metabolic model of Prevotella copri ERR1022397, version 2.01. It holds 14 reactions and 11 genes.
Reactions are grouped by the subsystem they have in other AGORA2 strains.

reaction | equation | compartment | EC | gene rule | PMID
L-aspartate oxidase | L-aspartate + H2O + O2 -> Hydrogen peroxide + Ammonium + Oxaloacetate | cytoplasm | 1.4.3.16 | ERR1022397.contigs.RAST.CDS.1302 | -
L-aspartate oxidase | L-aspartate + Fumarate -> H+ + Iminoaspartate + Succinate | cytoplasm | 1.4.3.16 | - | -
quinolinate synthase | Dihydroxyacetone phosphate + Iminoaspartate -> 2 H2O + phosphate + quinolinate(2-) | cytoplasm | 4.1.99.- | ERR1022397.contigs.RAST.CDS.1837 | -
Nicotinate-Nucleotide Diphosphorylase (Carboxylating) | 2 H+ + 5-Phospho-alpha-D-ribose 1-diphosphate + quinolinate(2-) -> CO2 + Nicotinate D-ribonucleotide + Diphosphate | cytoplasm | 2.4.2.19 | ERR1022397.contigs.RAST.CDS.1328 | -
Nicotinate-Nucleotide Adenylyltransferase | ATP + H+ + Nicotinate D-ribonucleotide -> Deamino-NAD+ + Diphosphate | cytoplasm | 2.7.7.1, 2.7.7.18 | ERR1022397.contigs.RAST.CDS.1574 | -
NAD synthase (nh3) | ATP + Deamino-NAD+ + Ammonium -> AMP + H+ + NAD+ + Diphosphate | cytoplasm | 6.3.1.5, 6.3.5.1 | ERR1022397.contigs.RAST.CDS.1334 | -
NAD Synthase (Glutamine-Hydrolysing) | ATP + Deamino-NAD+ + L-glutamine + H2O -> AMP + L-glutamate + H+ + NAD+ + Diphosphate | cytoplasm | 6.3.5.1 | ERR1022397.contigs.RAST.CDS.1334 | -
Nicotinate-nucleotide dimethylbenzimidazole phosphoribosyltransferase | 5,6-Dimethylbenzimidazole + Nicotinate D-ribonucleotide -> N1-(5-Phospho-alpha-D-ribosyl)-5,6-dimethylbenzimidazole + H+ + Nicotinate | cytoplasm | 2.4.2.21 | - | -
nucleotide phosphatase | H+ + Nicotinate + alpha-D-Ribose 1-phosphate <-> Nicotinate D-ribonucleoside + phosphate | cytoplasm | 2.4.2.1 | ERR1022397.contigs.RAST.CDS.1840 or ERR1022397.contigs.RAST.CDS.3150 | -
Nicotinate D-Ribonucleotide Phosphohydrolase | H2O + Nicotinate D-ribonucleotide -> Nicotinate D-ribonucleoside + phosphate | cytoplasm | 3.1.3.-, 3.1.3.5 | ERR1022397.contigs.RAST.CDS.1958 or ERR1022397.contigs.RAST.CDS.886 or ERR1022397.contigs.RAST.CDS.1957 | -
L-aspartate oxidase | L-aspartate + O2 -> Hydrogen peroxide + H+ + Iminoaspartate | cytoplasm | 1.4.3.16 | ERR1022397.contigs.RAST.CDS.1302 | -
NAD Kinase | ATP + NAD+ -> ADP + H+ + NADP+ | cytoplasm | 2.7.1.23 | ERR1022397.contigs.RAST.CDS.2002 | -
NAD kinase (dTTP) | dTTP + NAD+ -> dTDP + H+ + NADP+ | cytoplasm | 2.7.1.23 | ERR1022397.contigs.RAST.CDS.2002 | -
Purine-Nucleoside Phosphorylase | phosphate + N-Ribosylnicotinamide <-> H+ + Nicotinamide + alpha-D-Ribose 1-phosphate | cytoplasm | 2.4.2.-, 2.4.2.1 | ERR1022397.contigs.RAST.CDS.1840 or ERR1022397.contigs.RAST.CDS.3150 | -